Others in Acinetobacter baumannii WC 348
Subsystem of AGORA2 Acinetobacter baumannii WC 348, a genome-scale metabolic model of Acinetobacter baumannii WC 348, version 2.01. It holds 4 reactions and 8 genes.

1. Malonate decarboxylase (MALDC), EC 4.1.1.89
   Malonate + H+ → Acetate + CO2  (cytosol)
   Genes: unknown gene and ACINWC348_RS22235 and ACINWC348_RS22245 and ACINWC348_RS22230 and unknown gene and ACINWC348_RS22225 and unknown gene
   MetaNetX MNXR8903

2. NADPH protein-disulfide oxidoreductase (PRODTHLOX)
   NADP+ + Protein dithiol ⇌ H+ + NADPH + Protein disulfide  (cytosol)
   Genes: ACINWC348_RS09405
   MetaNetX MNXR7442

3. Tricarballylate oxidase (TCBO)
   Ubiquinone-8 + Tricarballylate → cis-Aconitate + Ubiquinol-8  (cytosol)
   Genes: ACINWC348_RS06155 and ACINWC348_RS06150
   MetaNetX MNXR80843

4. Peptide-methionine thioredoxin-disulfide S-oxidoreductase (TRDOXOX)
   H2O + Peptide-L-methionine + Oxidized thioredoxin ⇌ Peptide-L-methionine (R)-S-oxide + Reduced thioredoxin  (cytosol)
   Genes: ACINWC348_RS14000
   MetaNetX MNXR85179

Genes: ACINWC348_RS22235, ACINWC348_RS22245, ACINWC348_RS22230, ACINWC348_RS22225, ACINWC348_RS09405, ACINWC348_RS06155, ACINWC348_RS06150, ACINWC348_RS14000